59310.0 (lanl/friendlyNets), a genome-scale metabolic model of Streptococcus macedonicus: subsystems with one or two reactions
The model file names no subsystems; reactions are grouped by the subsystem or pathway that their identifiers have in BiGG, VMH, KEGG or MetaCyc, so a group may be only a fragment of its pathway.

1. S-ribosylhomocysteine lyase, EC 4.4.1.21
   S-Ribosylhomocysteine => Homocysteine + 4-5-dihydroxy-2-3-pentanedione  (cytosol)
   Genes: PY824_RS02505 [WP_014294063.1]
Subsystem: S-adenosyl-L-methionine cycle I

1. diphosphate phosphohydrolase, EC 3.6.1.1
   H2O + PPi => 2 Phosphate + H+  (cytosol)
   Genes: WP_014295114.1 or WP_058621692.1
Subsystem: (aminomethyl)phosphonate degradation

1. ATP:acetate phosphotransferase, EC 2.7.2.1, 2.7.2.15
   ATP + Acetate <=> Acetylphosphate + ADP  (cytosol)
   Genes: WP_265643910.1
2. acetyl-CoA:phosphate acetyltransferase, EC 2.3.1.8
   Phosphate + Acetyl-CoA <=> CoA + Acetylphosphate  (cytosol)
   Genes: WP_058621671.1
Subsystem: Taurine and hypotaurine metabolism

1. 1D-myo-Inositol 1-phosphate phosphohydrolase, EC 3.1.3.25
   Inositol 1-phosphate + H2O => L-Inositol + Phosphate  (cytosol)
   Genes: WP_099412220.1
2. 1D-myo-Inositol 4-phosphate phosphohydrolase, EC 3.1.3.25
   Inositol 4-phosphate + H2O => Phosphate + L-Inositol  (cytosol)
   Genes: WP_099412220.1
Subsystem: Inositol phosphate metabolism

1. L-Aspartate-4-semialdehyde hydro-lyase (adding pyruvate and cyclizing), EC 4.2.1.52
   L-Aspartate4-semialdehyde + Pyruvate => Dihydrodipicolinate + 2 H2O + H+  (cytosol)
   Genes: dapA [WP_014294556.1]
Subsystem: L-lysine biosynthesis I

1. ATP:riboflavin 5'-phosphotransferase, EC 2.7.1.26
   Riboflavin + ATP => FMN + ADP + H+  (cytosol)
   Genes: WP_081831461.1
2. ATP:FMN adenylyltransferase, EC 2.7.7.2
   ATP + FMN => FAD + PPi  (cytosol)
   Genes: WP_081831461.1
Subsystem: Riboflavin metabolism

1. Sedoheptulose 1,7-bisphosphate D-glyceraldehyde-3-phosphate-lyase, EC 4.1.2.-, 4.1.2.13
   Sedoheptulose 1,7-bisphosphate <=> D-Erythrose4-phosphate + Glycerone-phosphate  (cytosol)
   Genes: PY824_RS01850 [WP_014293929.1]
2. D-Fructose 6-phosphate:D-glyceraldehyde-3-phosphate glycolaldehyde transferase, EC 2.2.1.1
   D-fructose-6-phosphate + Glyceraldehyde3-phosphate <=> D-Xylulose5-phosphate + D-Erythrose4-phosphate  (cytosol)
   Genes: WP_265643922.1
Subsystem: Carbon fixation in photosynthetic organisms

1. Acylamide aminohydrolase, EC 3.5.1.4
   Benzamide + H2O => Benzoate + NH3  (cytosol)
   Genes: WP_014294222.1
Subsystem: Aminobenzoate degradation

1. acetyl-CoA:acetoacetyl-CoA C-acetyltransferase (thioester-hydrolysing, carboxymethyl-forming), EC 2.3.3.10, 4.1.3.5
   Acetoacetyl-CoA + H2O + Acetyl-CoA => HMG-CoA + CoA + H+  (cytosol)
   Genes: PY824_RS06320 [WP_014294687.1]
Subsystem: Synthesis and degradation of ketone bodies

1. ATP:lipoate adenylyltransferase, EC 2.7.7.63
   Lipoate + ATP => Lipoyl-AMP + PPi  (cytosol)
   Genes: WP_265643833.1
2. ATP:lipoate adenylyltransferase, EC 2.7.7.63
   (R)-Lipoic acid + ATP => PPi + Lipoyl-AMP  (cytosol)
   Genes: WP_265643833.1
Subsystem: Lipoic acid metabolism

1. Superoxide:superoxide oxidoreductase, EC 1.15.1.1
   O2 + H2O2 => 2 O2- + 2 H+  (cytosol)
   Genes: sodA [WP_014294210.1]
Subsystem: superoxide radicals degradation

1. carbonate hydro-lyase (carbon-dioxide-forming), EC 4.2.1.1
   H+ + H2CO3 <=> H2O + CO2  (cytosol)
   Genes: PY824_RS10680 [WP_014295398.1]
2. carbamate hydro-lyase, EC 3.5.1.110, 4.2.1.104
   Carbamate + 2 H+ => CO2 + NH3  (cytosol)
Subsystem: Nitrogen metabolism

1. L-Proline:tRNA(Pro) ligase (AMP-forming), EC 6.1.1.15
   tRNA(Pro) + ATP + L-Proline => L-Prolyl-tRNA(Pro) + PPi + AMP + 2 H+  (cytosol)
   Genes: PY824_RS01395 [WP_014293878.1]
Subsystem: Aminoacyl-tRNA biosynthesis

1. Farnesyl diphosphate:Isopentenyl diphosphate farnesyl cistransferase, EC 2.5.1.-
   Farnesyldiphosphate + Isopentenyldiphosphate => trans,trans,cis-Geranylgeranyl diphosphate + PPi + H+  (cytosol)
   Genes: PY824_RS01380 [WP_014293875.1]
Subsystem: rubber biosynthesis

1. Phosphoenolpyruvate:glycerone phosphotransferase, EC 2.7.1.121
   Glycerone + Phosphoenolpyruvate <=> Pyruvate + Glycerone-phosphate  (cytosol)
   Genes: PY824_RS03965 [WP_014294263.1]
Subsystem: glycerol degradation V

1. F(1)-ATPase, EC 3.6.3.14, 7.1.2.2
   ADP [cytosol] + Phosphate [cytosol] + 4 H+ [extracellular space] <=> H2O [cytosol] + ATP [cytosol] + 3 H+ [cytosol]
   Genes: PY824_RS04140 [WP_014294296.1] or (WP_265643906.1 and WP_014294302.1 and WP_014294301.1 and WP_099421273.1 and WP_265643905.1) or WP_014294298.1 or WP_014294297.1
2. coupling factors (F0, F1 and CF1), EC 3.6.3.14, 7.1.2.2
   ADP [cytosol] + Phosphate [cytosol] + 4 H+ [extracellular space] => H2O [cytosol] + ATP [cytosol] + 3 H+ [cytosol]
Subsystem: ATP biosynthesis

1. alanine racemase, EC 5.1.1.1
   L-Alanine <=> D-Alanine  (cytosol)
   Genes: WP_014295213.1
2. D-AlanineD-Alanine ligase (ADP-forming), EC 6.3.2.4
   ATP + 2 D-Alanine => ADP + Phosphate + H+ + Ala-Ala  (cytosol)
   Genes: WP_014294199.1
Subsystem: D-Alanine metabolism

1. dihydronicotinamide adenine dinucleotide-coenzyme Q reductase, EC 1.6.5.2, 1.6.5.3, 1.6.5.9
   NADH + H+ + Ubiquinone-8 => NAD + Ubiquinol-8  (cytosol)
   Genes: PY824_RS03285 [WP_230937529.1] or WP_265644122.1
2. fumarate reductase complex (i.e. FRD, involved in anaerobic respiration, repressed in aerobic respiration), EC 1.3.5.1, 1.3.99.1
   Fumarate + Ubiquinol-8 => Succinate + Ubiquinone-8  (cytosol)
Subsystem: aerobic respiration I (cytochrome c)

1. UDP-N-acetyl-D-glucosamine:undecaprenyl-phosphate N-acetyl-D-glucosamine phosphotransferase, EC 2.7.8.33
   UDP-N-acetylglucosamine + Undecaprenylphosphate <=> Undecaprenyl diphospho N-acetyl-glucosamine + UMP  (cytosol)
   Genes: PY824_RS01940 [WP_014293968.1]
Subsystem: enterobacterial common antigen biosynthesis

1. Hg:NADP+ oxidoreductase, EC 1.16.1.1
   Hg + NADP <=> NADPH + H+ + Hg2+  (cytosol)
   Genes: PY824_RS01090 [WP_014293819.1]
Subsystem: phenylmercury acetate degradation

1. 4-Carboxymuconolactone carboxy-lyase, EC 4.1.1.44
   4-Carboxymuconolactone + H+ => 3-oxoadipate-enol-lactone + CO2  (cytosol)
   Genes: WP_012961847.1 or WP_265643842.1
Subsystem: Benzoate degradation

1. S-methylmethionine homocysteine transmethylase, EC 2.1.1.10
   S-Methyl-L-methionine + Homocysteine <=> 2 L-Methionine + H+  (cytosol)
   Genes: WP_014294682.1
Subsystem: L-methionine salvage from L-homocysteine

1. Glycerol:NAD+ oxidoreductase, EC 1.1.1.-, 1.1.1.1, 1.1.1.21
   NAD + Glycerol <=> NADH + H+ + D-Glyceraldehyde  (cytosol)
   Genes: WP_265644056.1
Subsystem: Glycerolipid metabolism

1. AMID5, EC 3.5.1.4
   Acrylamide + H2O => Acrylate + NH3  (cytosol)
   Genes: WP_014294222.1
Subsystem: Styrene degradation

1. (R)-3-Hydroxytetradecanoly-[acyl-carrier-protein]:UDP-N-acetyl-glucosamine 3-O-(3-hydroxytetradecanoyl)transferase, EC 2.3.1.129
   UDP-N-acetylglucosamine + H+ + HMA => UDP-3-O-(beta-hydroxymyristoyl)-N-acetylglucosamine + ACP  (cytosol)
   Genes: PY824_RS02060 [WP_003063346.1] or WP_014293718.1
Subsystem: Lipopolysaccharide biosynthesis

1. acyl-[acyl-carrier-protein] synthetase  (n-C10:0), EC 6.2.1.20
   ATP + Decanoate + ACP => PPi + AMP + H+ + Decanoyl-ACP  (cytosol)
   Genes: PY824_RS02060 [WP_003063346.1] or WP_014293718.1
Subsystem: 9-decynoate biosynthesis

1. Indole-3-acetamide amidohydrolase, EC 3.5.1.4
   Indole-3-acetamide + H2O => Indoleacetate + NH3  (cytosol)
   Genes: WP_014294222.1
2. rxn02989
   2-Amino-3-carboxymuconate semialdehyde => H2O + Quinolinate  (cytosol)
Subsystem: Tryptophan metabolism

1. ATP:Sedoheptulose 7-phosphate 1-phosphotransferase, EC 2.7.1.11
   ATP + Sedoheptulose7-phosphate => ADP + H+ + Sedoheptulose 1,7-bisphosphate  (cytosol)
   Genes: pfkA [WP_039670759.1]
Subsystem: sedoheptulose bisphosphate bypass

1. L-2-amino-3-oxobutanoate decarboxylation (spontaneous)
   H+ + L-2-Amino-acetoacetate => Aminoacetone + CO2  (cytosol)
   Genes: WP_265644033.1
Subsystem: aminopropanol phosphate biosynthesis II

1. thiamin phosphate synthase, EC 2.5.1.3
   (2R,5Z)-4-methyl-5-[2-(phosphonatooxy)ethylidene]-2,5-dihydro-1,3-thiazole-2-carboxylate + 2 H+ + 4-Amino-2-methyl-5-diphosphomethylpyrimidine => CO2 + PPi + Thiamine phosphate  (cytosol)
   Genes: WP_014294616.1
Subsystem: thiamine diphosphate biosynthesis I (E. coli)

1. (S)-2-Hydroxy-2-methyl-3-oxobutanoate carboxy-lyase, EC 4.1.1.5
   (2S)-2-hydroxy-2-methyl-3-oxobutanoate + H+ => (-)-acetoin + CO2  (cytosol)
   Genes: WP_265643898.1
Subsystem: Butanoate metabolism

1. pyruvate:NAD+ 2-oxidoreductase (CoA-acetylating), EC 1.2.1.-, 1.2.1.M10, 1.2.4.1
   NAD + CoA + Pyruvate => NADH + CO2 + Acetyl-CoA  (cytosol)
   Genes: WP_265643832.1 or PY824_RS04495 [WP_014294362.1] or WP_039670666.1 or WP_039670667.1
Subsystem: pyruvate fermentation to acetate and lactate I

1. maltodextrin phosphorylase, EC 2.4.1.1
   Phosphate + Maltotetraose => Glucose-1-phosphate + Amylotriose  (cytosol)
   Genes: glgP [WP_039670936.1] or WP_265659218.1
Subsystem: glycogen degradation I

1. 6-Amino-2-oxohexanoate cyclation
   2-Oxo-6-aminocaproate => delta1-Piperideine-2-carboxylate + H2O + H+  (cytosol)
Subsystem: Lysine degradation

1. RXN-8243
   H2O2 + 2-Oxo-6-aminocaproate => 5-Aminopentanoate + H2O + CO2  (cytosol)
Subsystem: L-lysine degradation VII

1. Acetyl-CoA:acetyl-CoA C-acetyltransferase, EC 2.3.1.9
   2 Acetyl-CoA => CoA + Acetoacetyl-CoA  (cytosol)
Subsystem: Fatty Acid Degradation

1. UDP-N-acetyl-D-mannosamine:N-acetyl-beta-D-glucosaminyldiphosphoundecaprenol beta-1,4-N-acetylmannosaminyltransferase, EC 2.4.1.187
   UDP-N-acetyl-D-mannosamine + Undecaprenyl diphospho N-acetyl-glucosamine => N-Acetyl-beta-D-mannosaminyl-1,4-N-acetyl-D- glucosaminyldiphosphoundecaprenol + UDP  (cytosol)
Subsystem: poly(ribitol phosphate) wall teichoic acid biosynthesis I (B. subtilis)

1. pyridoxal 5'-phosphate synthase (glutamine hydrolyzing), EC 4.3.3.6
   L-Glutamine + ribose-5-phosphate + Glyceraldehyde3-phosphate => 3 H2O + Phosphate + Pyridoxal phosphate + L-Glutamate + H+  (cytosol)
Subsystem: pyridoxal 5'-phosphate biosynthesis II

1. L-tyrosine:pyruvate aminotransferase, EC 2.6.1.58
   Pyruvate + L-Tyrosine => L-Alanine + p-hydroxyphenylpyruvate  (cytosol)
Subsystem: Tyrosine metabolism

1. phosphate:oxaloacetate carboxy-lyase (phosphorylating), EC 4.1.1.31
   Phosphate + Oxaloacetate => Phosphoenolpyruvate + H2CO3  (cytosol)
Subsystem: mixed acid fermentation

1. rxn41492_c0
   Dehydroalanine => 2-iminiopropanoate  (cytosol)
2. rxn44493_c0
   H2O + 2-iminiopropanoate => NH3 + Pyruvate  (cytosol)
Subsystem: L-methionine biosynthesis I

1. rxn47875_c0
   L-Cysteine => H+ + H2S + Dehydroalanine  (cytosol)
Subsystem: L-cysteine degradation II